One subsystem of Published model iVS941_fixed, a genome-scale metabolic model of an organism that the file does not name: 18 reactions.
The model file names no subsystems; reactions are grouped by the subsystem or pathway that their identifiers have in BiGG, VMH, KEGG or MetaCyc, so a group may be only a fragment of its pathway.

1. Alanyl-tRNA synthetase, EC 6.1.1.7
   ala-L + ATP C10H12N5O13P3 + TRNA(Ala) → L-Alanyl-tRNA(Ala) + AMP C10H12N5O7P + Diphosphate  (cytoplasm)

2. Aspartyl-tRNA synthetase, EC 6.1.1.12, 6.1.1.23
   asp-L + ATP C10H12N5O13P3 + TRNA(Asp) → AMP C10H12N5O7P + L-Aspartyl-tRNA(Asp) + Diphosphate  (cytoplasm)

3. Arginyl-tRNA synthetase, EC 6.1.1.19
   arg-L + ATP C10H12N5O13P3 + TRNA(Arg) → AMP C10H12N5O7P + L-Arginyl-tRNA(Arg) + Diphosphate  (cytoplasm)

4. Prolyl-tRNA synthetase, EC 6.1.1.15
   ATP C10H12N5O13P3 + pro-L + TRNA(Pro) → AMP C10H12N5O7P + Diphosphate + L-Prolyl-tRNA(Pro)  (cytoplasm)

5. Cysteinyl-tRNA synthetase, EC 6.1.1.15, 6.1.1.16
   ATP C10H12N5O13P3 + cys-L + TRNA(Cys) → AMP C10H12N5O7P + L-Cysteinyl-tRNA(Cys) + Diphosphate  (cytoplasm)

6. Glycyl-tRNA synthetase, EC 6.1.1.14
   ATP C10H12N5O13P3 + Glycine + TRNA(Gly) → AMP C10H12N5O7P + Glycyl-tRNA(Gly) + Diphosphate  (cytoplasm)

7. Seryl-tRNA synthetase, EC 6.1.1.11
   ATP C10H12N5O13P3 + ser-L + TRNA(Ser) → AMP C10H12N5O7P + Diphosphate + L-Seryl-tRNA(Ser)  (cytoplasm)

8. Histidyl-tRNA synthetase, EC 6.1.1.21
   ATP C10H12N5O13P3 + his-L + TRNA(His) → AMP C10H12N5O7P + L-Histidyl-tRNA(His) + Diphosphate  (cytoplasm)

9. Methionyl-tRNA synthetase, EC 6.1.1.10
   ATP C10H12N5O13P3 + met-L + TRNA(Met) → AMP C10H12N5O7P + L-Methionyl-tRNA (Met) + Diphosphate  (cytoplasm)

10. Methionyl-tRNA formyltransferase, EC 2.1.2.9
   10-Formyltetrahydrofolate + L-Methionyl-tRNA (Met) → N-Formylmethionyl-tRNA + H+ + 5,6,7,8-Tetrahydrofolate  (cytoplasm)

11. Lysyl-tRNA synthetase, EC 6.1.1.6
   ATP C10H12N5O13P3 + lys-L + TRNA(Lys) → AMP C10H12N5O7P + L-Lysine-tRNA (Lys) + Diphosphate  (cytoplasm)

12. Threonyl-tRNA synthetase, EC 6.1.1.3
   ATP C10H12N5O13P3 + thr-L + TRNA(Thr) → AMP C10H12N5O7P + Diphosphate + L-Threonyl-tRNA(Thr)  (cytoplasm)

13. Phenylalanyl-tRNA synthetase, EC 6.1.1.20
   ATP C10H12N5O13P3 + phe-L + TRNA(Phe) → AMP C10H12N5O7P + L-Phenylalanyl-tRNA(Phe) + Diphosphate  (cytoplasm)

14. Tryptophanyl-tRNA synthetase, EC 6.1.1.2
   ATP C10H12N5O13P3 + TRNA(Trp) + trp-L → AMP C10H12N5O7P + Diphosphate + L-Tryptophanyl-tRNA(Trp)  (cytoplasm)

15. tyrosyl-tRNA synthetase, EC 6.1.1.1
   ATP C10H12N5O13P3 + TRNA(Tyr) + tyr-L → AMP C10H12N5O7P + Diphosphate + L-Tyrosyl-tRNA(Tyr)  (cytoplasm)

16. Isoleucyl-tRNA synthetase, EC 6.1.1.5
   ATP C10H12N5O13P3 + ile-L + TRNA(Ile) → AMP C10H12N5O7P + L-Isoleucyl-tRNA(Ile) + Diphosphate  (cytoplasm)

17. Leucyl-tRNA synthetase, EC 6.1.1.4
   ATP C10H12N5O13P3 + leu-L + TRNA(Leu) → AMP C10H12N5O7P + L-Leucyl-tRNA(Leu) + Diphosphate  (cytoplasm)

18. Valyl-tRNA synthetase, EC 6.1.1.9
   ATP C10H12N5O13P3 + TRNA(Val) + val-L → AMP C10H12N5O7P + Diphosphate + L-Valyl-tRNA(Val)  (cytoplasm)

Subsystem: tRNA charging